Pathway: Metabolic pathways - Porcisia hertigi (part 2 of 5)
KEGG pathway phet01100
Organism: Porcisia hertigi (Eukaryotes > Protists > Euglenozoa > Kinetoplasts)
The steps and any description are KEGG's general ones. This genome's genes are matched to them by orthology.

## GDP-Man biosynthesis, Man => GDP-Man (module M01015, complete in this genome)
(3) D-Mannose 1-phosphate <=> GDP-mannose. GTP + D-Mannose 1-phosphate <=> Diphosphate + GDP-mannose (R00885, EC 2.7.7.13). Catalysed by mannose-1-phosphate guanylyltransferase: JKF63_04772 (94290827).

## Cysteine biosynthesis, serine => cysteine (module M00021, complete in this genome)
(1) L-Serine <=> O-Acetyl-L-serine. L-Serine + Acetyl-CoA <=> O-Acetyl-L-serine + CoA (R00586, EC 2.3.1.30). Catalysed by serine O-acetyltransferase: JKF63_01852 (94287974).
(2) O-Acetyl-L-serine + Hydrogen sulfide <=> L-Cysteine. O-Acetyl-L-serine + Hydrogen sulfide <=> L-Cysteine + Acetate (R00897, EC 2.5.1.47). Catalysed by cysteine synthase: JKF63_00367 (94286496).

## Polyamine biosynthesis, arginine => ornithine => putrescine (module M00134, complete in this genome)
(1) L-Arginine <=> L-Ornithine. L-Arginine + H2O <=> L-Ornithine + Urea (R00551, EC 3.5.3.1). Catalysed by arginase: JKF63_01138 (94287264).
(2) L-Ornithine <=> Putrescine. L-Ornithine <=> Putrescine + CO2 (R00670, EC 4.1.1.17). Catalysed by ornithine decarboxylase: JKF63_07473 (94293487).

## Proline degradation, proline => glutamate (module M00970, complete in this genome)
(1) L-Proline <=> (S)-1-Pyrroline-5-carboxylate. L-Proline + Quinone <=> (S)-1-Pyrroline-5-carboxylate + Hydroquinone (R01253, EC 1.5.5.2). Catalysed by proline dehydrogenase: JKF63_04192 (94290262).
(2) (S)-1-Pyrroline-5-carboxylate <=> L-Glutamate 5-semialdehyde. L-Glutamate 5-semialdehyde <=> (S)-1-Pyrroline-5-carboxylate + H2O (R03314). Non-enzymatic.
(3) L-Glutamate 5-semialdehyde <=> L-Glutamate. L-Glutamate 5-semialdehyde + NADP+ + H2O <=> L-Glutamate + NADPH + H+ (R13148, EC 1.2.1.88). Catalysed by 1-pyrroline-5-carboxylate dehydrogenase: JKF63_07710 (94293718).

## UDP-Galf biosynthesis, UDP-Glc => UDP-Galf (module M01004, complete in this genome)
(1) UDP-glucose <=> UDP-alpha-D-galactose (R00291, EC 5.1.3.2). Catalysed by UDP-glucose 4-epimerase: JKF63_02259 (94288376).
(2) UDP-alpha-D-galactose <=> UDP-alpha-D-galactofuranose (R00505, EC 5.4.99.9). Catalysed by UDP-galactopyranose mutase: JKF63_06504 (94292530).

## GDP-L-Fuc biosynthesis, L-Fuc => GDP-L-Fuc (module M01001, complete in this genome)
(1) L-Fucose <=> L-Fucose 1-phosphate. ATP + L-Fucose <=> ADP + L-Fucose 1-phosphate (R03161, EC 2.7.1.52). Catalysed by arabinokinase / fucokinase / arabinose-1-phosphate guanylyltransferase / fucose-1-phosphate guanylyltransferase: JKF63_05244 (94291289).
(2) L-Fucose 1-phosphate <=> GDP-L-fucose. GTP + L-Fucose 1-phosphate <=> Diphosphate + GDP-L-fucose (R01951, EC 2.7.7.30). Catalysed by arabinokinase / fucokinase / arabinose-1-phosphate guanylyltransferase / fucose-1-phosphate guanylyltransferase: JKF63_05244.

## Citrate cycle (TCA cycle, Krebs cycle) (module M00009, partly present)
(1) Acetyl-CoA + Oxaloacetate <=> Citrate. Reaction R00351 (JKF63_06555, JKF63_06556), as in step 1 of module M00010.
(2) Citrate <=> Isocitrate. Reaction R01325 (JKF63_06535), as in step 2 of module M00010. Then: Reaction R01900 (JKF63_06535), as in step 2 of module M00010. Alternatively: Reaction R01324 (JKF63_06535), as in step 2 of module M00010.
(3) Isocitrate <=> 2-Oxoglutarate. Reaction R01899 (JKF63_02285, JKF63_07965), as in step 3 of module M00010. Then: Reaction R00268 (JKF63_02285, JKF63_07965), as in step 3 of module M00010. Alternatively: Reaction R00267 (JKF63_02285, JKF63_07965), as in step 3 of module M00010.
(4) 2-Oxoglutarate + Enzyme N6-(lipoyl)lysine => [Dihydrolipoyllysine-residue succinyltransferase] S-succinyldihydrolipoyllysine. 2-Oxoglutarate + Thiamin diphosphate <=> 3-Carboxy-1-hydroxypropyl-ThPP + CO2 (R00621, EC 1.2.4.2). Catalysed by 2-oxoglutarate dehydrogenase E1 component: JKF63_00354 (94286483), JKF63_03251 (94289348). Then: 3-Carboxy-1-hydroxypropyl-ThPP + Enzyme N6-(lipoyl)lysine <=> [Dihydrolipoyllysine-residue succinyltransferase] S-succinyldihydrolipoyllysine + Thiamin diphosphate (R03316, EC 1.2.4.2). Catalysed by 2-oxoglutarate dehydrogenase E1 component: JKF63_00354, JKF63_03251. Alternatively: 2-Oxoglutarate + Enzyme N6-(lipoyl)lysine <=> [Dihydrolipoyllysine-residue succinyltransferase] S-succinyldihydrolipoyllysine + CO2 (R01700, EC 1.2.4.2). Catalysed by 2-oxoglutarate dehydrogenase E1 component: JKF63_00354, JKF63_03251.
(5) [Dihydrolipoyllysine-residue succinyltransferase] S-succinyldihydrolipoyllysine => Succinyl-CoA + Enzyme N6-(dihydrolipoyl)lysine. Succinyl-CoA + Enzyme N6-(dihydrolipoyl)lysine <=> CoA + [Dihydrolipoyllysine-residue succinyltransferase] S-succinyldihydrolipoyllysine (R02570, EC 2.3.1.61). Catalysed by 2-oxoglutarate dehydrogenase E2 component (dihydrolipoamide succinyltransferase): JKF63_03668 (94289745).
(6) Enzyme N6-(dihydrolipoyl)lysine <=> Enzyme N6-(lipoyl)lysine. Enzyme N6-(dihydrolipoyl)lysine + NAD+ <=> Enzyme N6-(lipoyl)lysine + NADH + H+ (R07618, EC 1.8.1.4). Catalysed by dihydrolipoyl dehydrogenase: JKF63_00491, JKF63_02701, JKF63_03974, JKF63_03975.
(7) Succinyl-CoA <=> Succinate. GTP + Succinate + CoA <=> GDP + Orthophosphate + Succinyl-CoA (R00432, EC 6.2.1.4). Catalysed by succinyl-CoA synthetase alpha subunit: JKF63_04724 (94290779), JKF63_04725 (94290780); succinyl-CoA synthetase beta subunit: JKF63_00297 (94286426). Alternatively: ITP + Succinate + CoA <=> IDP + Orthophosphate + Succinyl-CoA (R00727, EC 6.2.1.4). Catalysed by succinyl-CoA synthetase alpha subunit: JKF63_04724, JKF63_04725; succinyl-CoA synthetase beta subunit: JKF63_00297.
(8) Succinate <=> Fumarate. Quinone + Succinate <=> Hydroquinone + Fumarate (R02164, EC 1.3.5.1). Catalysed by succinate dehydrogenase (ubiquinone) flavoprotein subunit: JKF63_05645 (94291679).
(9) Fumarate <=> (S)-Malate. (S)-Malate <=> Fumarate + H2O (R01082, EC 4.2.1.2). Catalysed by fumarate hydratase, class I: JKF63_00478 (94286606), JKF63_01562 (94287685).
(10) (S)-Malate <=> Oxaloacetate. (S)-Malate + NAD+ <=> Oxaloacetate + NADH + H+ (R00342, EC 1.1.1.37). Catalysed by malate dehydrogenase: JKF63_03722 (94289798); malate dehydrogenase: JKF63_01615 (94287738), JKF63_05789 (94291820).

## Ergocalciferol biosynthesis, FPP => ergosterol/ergocalciferol (module M00102, partly present)
(1) trans,trans-Farnesyl diphosphate <=> Presqualene diphosphate. 2 trans,trans-Farnesyl diphosphate <=> Diphosphate + Presqualene diphosphate (R00702, EC 2.5.1.21). Catalysed by farnesyl-diphosphate farnesyltransferase: JKF63_04001 (94290074).
(2) Presqualene diphosphate <=> Squalene. Presqualene diphosphate + NADPH + H+ <=> Diphosphate + Squalene + NADP+ (R02872, EC 2.5.1.21). Catalysed by farnesyl-diphosphate farnesyltransferase: JKF63_04001.
(3) Squalene <=> (S)-2,3-Epoxysqualene. Squalene + Oxygen + [Reduced NADPH---hemoprotein reductase] <=> (S)-2,3-Epoxysqualene + [Oxidized NADPH---hemoprotein reductase] + H2O (R02874, EC 1.14.14.17). Catalysed by squalene monooxygenase: JKF63_06354 (94292381).
(4) (S)-2,3-Epoxysqualene <=> Lanosterol (R03199, EC 5.4.99.7). Catalysed by lanosterol synthase: JKF63_07137 (94293155).
(5) Lanosterol <=> 4,4-Dimethyl-5alpha-cholesta-8,14,24-trien-3beta-ol. Lanosterol + 3 [Reduced NADPH---hemoprotein reductase] + 3 Oxygen <=> 4,4-Dimethyl-5alpha-cholesta-8,14,24-trien-3beta-ol + Formate + 3 [Oxidized NADPH---hemoprotein reductase] + 4 H2O (R05640, EC 1.14.14.154). Catalysed by sterol 14alpha-demethylase: JKF63_07052 (94293073).
(6) 4,4-Dimethyl-5alpha-cholesta-8,14,24-trien-3beta-ol <=> 14-Demethyllanosterol. 14-Demethyllanosterol + NADP+ <=> 4,4-Dimethyl-5alpha-cholesta-8,14,24-trien-3beta-ol + NADPH + H+ (R05639, EC 1.3.1.70). Catalysed by Delta14-sterol reductase: JKF63_02594 (94288696).
(7) 14-Demethyllanosterol <=> 4alpha-Methylzymosterol-4-carboxylate. Reaction R07509. No gene is listed for this step.
(8) 4alpha-Methylzymosterol-4-carboxylate <=> 3-Keto-4-methylzymosterol. Reaction R07494. No gene is listed for this step.
(9) 3-Keto-4-methylzymosterol <=> 4alpha-Methylzymosterol. Reaction R07495. No gene is listed for this step.
(10) 4alpha-Methylzymosterol <=> 4alpha-Carboxy-5alpha-cholesta-8,24-dien-3beta-ol. Reaction R12403. No gene is listed for this step.
(11) 4alpha-Carboxy-5alpha-cholesta-8,24-dien-3beta-ol <=> Zymosterone. Reaction R12404. No gene is listed for this step.
(12) Zymosterone <=> Zymosterol. Reaction R12405. No gene is listed for this step.
(13) Zymosterol <=> Fecosterol. S-Adenosyl-L-methionine + Zymosterol <=> S-Adenosyl-L-homocysteine + Fecosterol (R04427, EC 2.1.1.41). Catalysed by sterol 24-C-methyltransferase: JKF63_00236 (94286365).
(14) Fecosterol <=> Episterol (R07497). Catalysed by C-8 sterol isomerase: JKF63_00461 (94286589).
(15) Episterol <=> 5-Dehydroepisterol. Episterol + 2 Ferrocytochrome b5 + Oxygen + 2 H+ <=> 5-Dehydroepisterol + 2 Ferricytochrome b5 + 2 H2O (R07491, EC 1.14.19.20). Catalysed by Delta7-sterol 5-desaturase: JKF63_04911 (94290959).
(16) 5-Dehydroepisterol <=> Ergosta-5,7,22,24(28)-tetraen-3beta-ol. Reaction R07506. No gene is listed for this step.
(17) Ergosta-5,7,22,24(28)-tetraen-3beta-ol <=> Ergosterol. Ergosterol + NADP+ <=> Ergosta-5,7,22,24(28)-tetraen-3beta-ol + NADPH + H+ (R05641, EC 1.3.1.71). Catalysed by Delta24(24(1))-sterol reductase: JKF63_02082 (94288202).
(18) Ergosterol <=> Vitamin D2. Ergosterol + hn <=> Vitamin D2 (R03677). Non-enzymatic.

## Leucine degradation, leucine => acetoacetate + acetyl-CoA (module M00036, partly present)
(1) L-Leucine <=> 4-Methyl-2-oxopentanoate. L-Leucine + 2-Oxoglutarate <=> 4-Methyl-2-oxopentanoate + L-Glutamate (R01090, EC 2.6.1.42). Catalysed by branched-chain amino acid aminotransferase: JKF63_03383 (94289463).
(2) 4-Methyl-2-oxopentanoate + Enzyme N6-(lipoyl)lysine => [Dihydrolipoyllysine-residue (2-methylpropanoyl)transferase] S-(3-methylbutanoyl)dihydrolipoyllysine. 4-Methyl-2-oxopentanoate + Thiamin diphosphate <=> 3-Methyl-1-hydroxybutyl-ThPP + CO2 (R07601, EC 1.2.4.4). Catalysed by 2-oxoisovalerate dehydrogenase E1 component subunit alpha: JKF63_05130 (94291176); 2-oxoisovalerate dehydrogenase E1 component subunit beta: JKF63_01007 (94287133). Then: 3-Methyl-1-hydroxybutyl-ThPP + Enzyme N6-(lipoyl)lysine <=> [Dihydrolipoyllysine-residue (2-methylpropanoyl)transferase] S-(3-methylbutanoyl)dihydrolipoyllysine + Thiamin diphosphate (R07602, EC 1.2.4.4). Catalysed by 2-oxoisovalerate dehydrogenase E1 component subunit alpha: JKF63_05130; 2-oxoisovalerate dehydrogenase E1 component subunit beta: JKF63_01007.
(3) [Dihydrolipoyllysine-residue (2-methylpropanoyl)transferase] S-(3-methylbutanoyl)dihydrolipoyllysine <=> 3-Methylbutanoyl-CoA + Enzyme N6-(dihydrolipoyl)lysine. 3-Methylbutanoyl-CoA + Enzyme N6-(dihydrolipoyl)lysine <=> CoA + [Dihydrolipoyllysine-residue (2-methylpropanoyl)transferase] S-(3-methylbutanoyl)dihydrolipoyllysine (R04097, EC 2.3.1.168). Catalysed by 2-oxoisovalerate dehydrogenase E2 component (dihydrolipoyl transacylase): JKF63_07347 (94293363).
(4) Enzyme N6-(dihydrolipoyl)lysine <=> Enzyme N6-(lipoyl)lysine. Reaction R07618 (JKF63_00491, JKF63_02701, JKF63_03974, JKF63_03975), as in step 6 of module M00009.
(5) From the product of step 3: 3-Methylbutanoyl-CoA <=> 3-Methylcrotonyl-CoA. 3-Methylbutanoyl-CoA + FAD <=> 3-Methylcrotonyl-CoA + FADH2 (R04095, EC 1.3.8.4, 1.3.8.7). Catalysed by acyl-CoA dehydrogenase: JKF63_07156; isovaleryl-CoA dehydrogenase: JKF63_08016 (94294019).
(6) 3-Methylcrotonyl-CoA <=> 3-Methylglutaconyl-CoA. ATP + 3-Methylcrotonyl-CoA + HCO3- <=> ADP + Orthophosphate + 3-Methylglutaconyl-CoA (R04138, EC 6.4.1.4). Catalysed by 3-methylcrotonyl-CoA carboxylase alpha subunit: JKF63_04023 (94290095); 3-methylcrotonyl-CoA carboxylase beta subunit: JKF63_07012 (94293033).
(7) 3-Methylglutaconyl-CoA <=> (S)-3-Hydroxy-3-methylglutaryl-CoA. (S)-3-Hydroxy-3-methylglutaryl-CoA <=> 3-Methylglutaconyl-CoA + H2O (R02085, EC 4.2.1.18). Catalysed by methylglutaconyl-CoA hydratase: JKF63_01038 (94287164).
(8) (S)-3-Hydroxy-3-methylglutaryl-CoA <=> Acetoacetate. Reaction R01360. No gene is listed for this step.

## C5 isoprenoid biosynthesis, mevalonate pathway (module M00095, partly present)
(1) Acetyl-CoA <=> Acetoacetyl-CoA. Reaction R00238 (JKF63_03889, JKF63_03890, JKF63_04843), as in step 28 of module M00087.
(2) Acetoacetyl-CoA + Acetyl-CoA <=> (S)-3-Hydroxy-3-methylglutaryl-CoA. Reaction R01978. No gene is listed for this step.
(3) (S)-3-Hydroxy-3-methylglutaryl-CoA <=> (R)-Mevalonate. (R)-Mevalonate + CoA + 2 NADP+ <=> (S)-3-Hydroxy-3-methylglutaryl-CoA + 2 NADPH + 2 H+ (R02082, EC 1.1.1.34). Catalysed by hydroxymethylglutaryl-CoA reductase (NADPH): JKF63_03110 (94289208).
(4) (R)-Mevalonate <=> (R)-5-Phosphomevalonate. ATP + (R)-Mevalonate <=> ADP + (R)-5-Phosphomevalonate (R02245, EC 2.7.1.36). Catalysed by mevalonate kinase: JKF63_03793 (94289868).
(5) (R)-5-Phosphomevalonate <=> (R)-5-Diphosphomevalonate. ATP + (R)-5-Phosphomevalonate <=> ADP + (R)-5-Diphosphomevalonate (R03245, EC 2.7.4.2). Catalysed by phosphomevalonate kinase: JKF63_06176 (94292204).
(6) (R)-5-Diphosphomevalonate <=> Isopentenyl diphosphate. ATP + (R)-5-Diphosphomevalonate <=> ADP + Orthophosphate + Isopentenyl diphosphate + CO2 (R01121, EC 4.1.1.33). Catalysed by diphosphomevalonate decarboxylase: JKF63_06485 (94292511).
(7) Isopentenyl diphosphate <=> Dimethylallyl diphosphate (R01123, EC 5.3.3.2). Catalysed by isopentenyl-diphosphate Delta-isomerase: JKF63_01530 (94287654).

## Pyrimidine ribonucleotide biosynthesis, UMP => UDP/UTP,CDP/CTP (module M00052, partly present)
(1) UMP <=> UDP. Reaction R00158. No gene is listed for this step.
(2) UDP <=> UTP. ATP + UDP <=> ADP + UTP (R00156, EC 2.7.4.6). Catalysed by nucleoside-diphosphate kinase: JKF63_01387, JKF63_02659.
(3) UTP <=> CTP. ATP + UTP + Ammonia <=> ADP + Orthophosphate + CTP (R00571, EC 6.3.4.2). Catalysed by CTP synthase: JKF63_05929 (94291959). Alternatively: ATP + UTP + L-Glutamine + H2O <=> ADP + Orthophosphate + CTP + L-Glutamate (R00573, EC 6.3.4.2). Catalysed by CTP synthase: JKF63_05929.
(4) CTP <=> CDP. ATP + CDP <=> ADP + CTP (R00570, EC 2.7.4.6). Catalysed by nucleoside-diphosphate kinase: JKF63_01387, JKF63_02659.

## Coenzyme A biosynthesis, pantothenate => CoA (module M00120, partly present)
(1) Pantothenate <=> D-4'-Phosphopantothenate. ATP + Pantothenate <=> ADP + D-4'-Phosphopantothenate (R03018, EC 2.7.1.33). Catalysed by type II pantothenate kinase: JKF63_03429 (94289509).
(2) D-4'-Phosphopantothenate <=> (R)-4'-Phosphopantothenoyl-L-cysteine. ATP + D-4'-Phosphopantothenate + L-Cysteine <=> AMP + Diphosphate + (R)-4'-Phosphopantothenoyl-L-cysteine (R04230, EC 6.3.2.51). Catalysed by phosphopantothenate---cysteine ligase (ATP): JKF63_04697 (94290752).
(3) (R)-4'-Phosphopantothenoyl-L-cysteine <=> Pantetheine 4'-phosphate. (R)-4'-Phosphopantothenoyl-L-cysteine <=> Pantetheine 4'-phosphate + CO2 (R03269, EC 4.1.1.36). Catalysed by phosphopantothenoylcysteine decarboxylase: JKF63_02941 (94289042).
(4) Pantetheine 4'-phosphate <=> Dephospho-CoA. Reaction R03035. No gene is listed for this step.
(5) Dephospho-CoA <=> CoA. ATP + Dephospho-CoA <=> ADP + CoA (R00130, EC 2.7.1.24). Catalysed by dephospho-CoA kinase: JKF63_04473 (94290535).

## C4-dicarboxylic acid cycle, NAD - malic enzyme type (module M00171, partly present)
(1) Phosphoenolpyruvate <=> Oxaloacetate. Reaction R00345. No gene is listed for this step.
(2) Oxaloacetate <=> L-Aspartate. L-Aspartate + 2-Oxoglutarate <=> Oxaloacetate + L-Glutamate (R00355, EC 2.6.1.1). Catalysed by aspartate aminotransferase, cytoplasmic: JKF63_01076 (94287202), JKF63_01077 (94287203), JKF63_01078 (94287204); aspartate aminotransferase, mitochondrial: JKF63_01557 (94287680).
(3) L-Aspartate <=> Oxaloacetate. Reaction R00355 (JKF63_01076, JKF63_01077, JKF63_01078, JKF63_01557), as in step 2 of module M00171.
(4) Oxaloacetate <=> (S)-Malate. Reaction R00342 (JKF63_03722, JKF63_01615, JKF63_05789), as in step 10 of module M00009.
(5) (S)-Malate <=> Pyruvate. Reaction R00214. No gene is listed for this step.
(6) Pyruvate <=> L-Alanine. L-Alanine + 2-Oxoglutarate <=> Pyruvate + L-Glutamate (R00258, EC 2.6.1.2). Catalysed by alanine transaminase: JKF63_07509 (94293523), JKF63_07510 (94293524).
(7) L-Alanine <=> Pyruvate. Reaction R00258 (JKF63_07509, JKF63_07510), as in step 6 of module M00171.
(8) Pyruvate <=> Phosphoenolpyruvate. ATP + Pyruvate + Orthophosphate <=> AMP + Phosphoenolpyruvate + Diphosphate (R00206, EC 2.7.9.1). Catalysed by pyruvate, orthophosphate dikinase: JKF63_07045 (94293066).

## Inositol phosphate metabolism, PI=> PIP2 => Ins(1,4,5)P3 => Ins(1,3,4,5)P4 (module M00130, partly present)
(1) 1-Phosphatidyl-D-myo-inositol <=> 1-Phosphatidyl-1D-myo-inositol 4-phosphate. ATP + 1-Phosphatidyl-D-myo-inositol <=> ADP + 1-Phosphatidyl-1D-myo-inositol 4-phosphate (R03361, EC 2.7.1.67). Catalysed by phosphatidylinositol 4-kinase A: JKF63_00522 (94286650); phosphatidylinositol 4-kinase B: JKF63_01923 (94288044).
(2) 1-Phosphatidyl-1D-myo-inositol 4-phosphate <=> 1-Phosphatidyl-D-myo-inositol 4,5-bisphosphate. ATP + 1-Phosphatidyl-1D-myo-inositol 4-phosphate <=> ADP + 1-Phosphatidyl-D-myo-inositol 4,5-bisphosphate (R03469, EC 2.7.1.68). Catalysed by 1-phosphatidylinositol-4-phosphate 5-kinase: JKF63_01874 (94287995).
(3) 1-Phosphatidyl-D-myo-inositol 4,5-bisphosphate <=> D-myo-Inositol 1,4,5-trisphosphate. 1-Phosphatidyl-D-myo-inositol 4,5-bisphosphate + H2O <=> D-myo-Inositol 1,4,5-trisphosphate + 1,2-Diacyl-sn-glycerol (R03435, EC 3.1.4.11). Catalysed by phosphatidylinositol phospholipase C, delta: JKF63_04488 (94290550).
(4) D-myo-Inositol 1,4,5-trisphosphate <=> 1D-myo-Inositol 1,3,4,5-tetrakisphosphate. Reaction R03433. No gene is listed for this step.

## Sphingosine biosynthesis (module M00099, partly present)
(1) Palmitoyl-CoA <=> 3-Dehydrosphinganine. Palmitoyl-CoA + L-Serine <=> 3-Dehydrosphinganine + CoA + CO2 (R01281, EC 2.3.1.50). Catalysed by serine palmitoyltransferase: JKF63_01034 (94287160), JKF63_01937 (94288057).
(2) 3-Dehydrosphinganine <=> Sphinganine. Sphinganine + NADP+ <=> 3-Dehydrosphinganine + NADPH + H+ (R02978, EC 1.1.1.102). Catalysed by 3-dehydrosphinganine reductase: JKF63_01035 (94287161).
(3) Sphinganine <=> Dihydroceramide. Reaction R06517. No gene is listed for this step.
(4) Dihydroceramide <=> N-Acylsphingosine. Dihydroceramide + 2 Ferrocytochrome b5 + Oxygen + 2 H+ <=> N-Acylsphingosine + 2 Ferricytochrome b5 + 2 H2O (R06519, EC 1.14.19.17). Catalysed by sphingolipid 4-desaturase/C4-monooxygenase: JKF63_04199 (94290269), JKF63_04200 (94290270), JKF63_04202 (94290272).
(5) N-Acylsphingosine <=> Sphingosine. Reaction R01494. No gene is listed for this step.

## Galactose degradation, Leloir pathway, galactose => alpha-D-glucose-1P (module M00632, partly present)
(1) D-Galactose <=> alpha-D-Galactose (R10619, EC 5.1.3.3). Catalysed by aldose 1-epimerase: JKF63_01092 (94287218), JKF63_04806 (94290857).
(2) alpha-D-Galactose <=> alpha-D-Galactose 1-phosphate. ATP + alpha-D-Galactose <=> ADP + alpha-D-Galactose 1-phosphate (R01092, EC 2.7.1.6). Catalysed by galactokinase: JKF63_01270 (94287395).
(3) alpha-D-Galactose 1-phosphate + UDP-glucose <=> UDP-alpha-D-galactose + D-Glucose 1-phosphate. Reaction R00955. No gene is listed for this step.
(4) UDP-alpha-D-galactose <=> UDP-glucose. Reaction R00291 (JKF63_02259), as in step 1 of module M01004.

## N-glycan precursor trimming (module M00073, partly present)
(1) (Glc)3 (GlcNAc)2 (Man)9 (Asn)1 <=> (Glc)2 (GlcNAc)2 (Man)9 (Asn)1. H2O + G00009 <=> beta-D-Glucose + G00171 (R05979, EC 3.2.1.106). Catalysed by mannosyl-oligosaccharide glucosidase: JKF63_03645 (94289723).
(2) (Glc)2 (GlcNAc)2 (Man)9 (Asn)1 <=> (Glc)1 (GlcNAc)2 (Man)9 (Asn)1. H2O + G00171 <=> D-Glucose + G00010 (R05980, EC 3.2.1.207). Catalysed by mannosyl-oligosaccharide alpha-1,3-glucosidase: JKF63_06492 (94292518).
(3) (Glc)1 (GlcNAc)2 (Man)9 (Asn)1 <=> (GlcNAc)2 (Man)9 (Asn)1. H2O + G00010 <=> D-Glucose + G00011 (R05981, EC 3.2.1.207). Catalysed by mannosyl-oligosaccharide alpha-1,3-glucosidase: JKF63_06492.
(4) (GlcNAc)2 (Man)9 (Asn)1 <=> (GlcNAc)2 (Man)8 (Asn)1. Reaction R06722. No gene is listed for this step.
(5) (GlcNAc)2 (Man)8 (Asn)1 <=> (GlcNAc)2 (Man)5 (Asn)1. Reaction R12479. No gene is listed for this step.

## C10-C20 isoprenoid biosynthesis, bacteria (module M00364, partly present)
(1) Dimethylallyl diphosphate + Isopentenyl diphosphate <=> Geranyl diphosphate. Dimethylallyl diphosphate + Isopentenyl diphosphate <=> Diphosphate + Geranyl diphosphate (R01658, EC 2.5.1.1). Catalysed by farnesyl diphosphate synthase: JKF63_04456 (94290518).
(2) Geranyl diphosphate + Isopentenyl diphosphate <=> trans,trans-Farnesyl diphosphate. Geranyl diphosphate + Isopentenyl diphosphate <=> Diphosphate + trans,trans-Farnesyl diphosphate (R02003, EC 2.5.1.10). Catalysed by farnesyl diphosphate synthase: JKF63_04456.
(3) trans,trans-Farnesyl diphosphate + Isopentenyl diphosphate <=> Geranylgeranyl diphosphate. Reaction R02061. No gene is listed for this step.

## Inositol phosphate metabolism, Ins(1,3,4,5)P4 => Ins(1,3,4)P3 => myo-inositol (module M00131, partly present)
(1) 1D-myo-Inositol 1,3,4,5-tetrakisphosphate <=> 1D-myo-Inositol 1,3,4-trisphosphate. 1D-myo-Inositol 1,3,4,5-tetrakisphosphate + H2O <=> 1D-myo-Inositol 1,3,4-trisphosphate + Orthophosphate (R03430, EC 3.1.3.56). Catalysed by inositol polyphosphate 5-phosphatase INPP5A: JKF63_07046 (94293067).
(2) 1D-myo-Inositol 1,3,4-trisphosphate <=> D-myo-Inositol 3,4-bisphosphate. Reaction R03427. No gene is listed for this step.
(3) D-myo-Inositol 3,4-bisphosphate <=> 1D-myo-Inositol 3-phosphate. Reaction R04372. No gene is listed for this step.
(4) 1D-myo-Inositol 3-phosphate <=> myo-Inositol. 1D-myo-Inositol 3-phosphate + H2O <=> myo-Inositol + Orthophosphate (R01187, EC 3.1.3.25). Catalysed by myo-inositol-1(or 4)-monophosphatase: JKF63_05526 (94291561).

## Glutathione biosynthesis, glutamate => glutathione (module M00118, partly present)
(1) L-Glutamate <=> gamma-L-Glutamyl-L-cysteine. ATP + L-Glutamate + L-Cysteine <=> ADP + Orthophosphate + gamma-L-Glutamyl-L-cysteine (R00894, EC 6.3.2.2). Catalysed by glutamate---cysteine ligase catalytic subunit: JKF63_06646 (94292672).
(2) gamma-L-Glutamyl-L-cysteine <=> Glutathione. ATP + gamma-L-Glutamyl-L-cysteine + Glycine <=> ADP + Orthophosphate + Glutathione (R00497, EC 6.3.2.3). Catalysed by glutathione synthase: JKF63_06736 (94292762).

## Triacylglycerol biosynthesis (module M00089, partly present)
(1) sn-Glycerol 3-phosphate <=> 1-Acyl-sn-glycerol 3-phosphate. sn-Glycerol 3-phosphate + Acyl-CoA <=> 1-Acyl-sn-glycerol 3-phosphate + CoA (R00851, EC 2.3.1.15). Catalysed by glycerol-3-phosphate O-acyltransferase / dihydroxyacetone phosphate acyltransferase: JKF63_07698 (94293706).
(2) 1-Acyl-sn-glycerol 3-phosphate <=> Phosphatidate. Reaction R02241. No gene is listed for this step.
(3) Phosphatidate <=> 1,2-Diacyl-sn-glycerol. Phosphatidate + H2O <=> 1,2-Diacyl-sn-glycerol + Orthophosphate (R02239, EC 3.1.3.4). Catalysed by phospholipid phosphatase: JKF63_06528 (94292554), JKF63_06545 (94292571); phosphatidate phosphatase LPIN: JKF63_07151 (94293169).
(4) 1,2-Diacyl-sn-glycerol <=> Triacylglycerol. Reaction R02251. No gene is listed for this step.

## Phosphatidylethanolamine (PE) biosynthesis, ethanolamine => PE (module M00092, partly present)
(1) Ethanolamine <=> Ethanolamine phosphate. Reaction R01468. No gene is listed for this step.
(2) Ethanolamine phosphate <=> CDP-ethanolamine. CTP + Ethanolamine phosphate <=> Diphosphate + CDP-ethanolamine (R02038, EC 2.7.7.14). Catalysed by ethanolamine-phosphate cytidylyltransferase: JKF63_02450 (94288552).
(3) CDP-ethanolamine <=> Phosphatidylethanolamine. CDP-ethanolamine + 1,2-Diacyl-sn-glycerol <=> CMP + Phosphatidylethanolamine (R02057, EC 2.7.8.1). Catalysed by ethanolaminephosphotransferase: JKF63_00871 (94286997).

## Phosphatidylethanolamine (PE) biosynthesis, PA => PS => PE (module M00093, partly present)
(1) Phosphatidate <=> CDP-diacylglycerol. CTP + Phosphatidate <=> Diphosphate + CDP-diacylglycerol (R01799, EC 2.7.7.41). Catalysed by phosphatidate cytidylyltransferase: JKF63_04193 (94290263).
(2) CDP-diacylglycerol <=> Phosphatidylserine. Reaction R01800. No gene is listed for this step.
(3) Phosphatidylserine <=> Phosphatidylethanolamine. Phosphatidylserine <=> Phosphatidylethanolamine + CO2 (R02055, EC 4.1.1.65). Catalysed by phosphatidylserine decarboxylase: JKF63_01458 (94287582).

## Further reactions
- Acetyl-[acyl-carrier protein] + Malonyl-[acyl-carrier protein] <=> Acetoacetyl-[acp]. Acetyl-[acyl-carrier protein] + Malonyl-[acyl-carrier protein] <=> Acetoacetyl-[acp] + CO2 + Acyl-carrier protein (R04355, EC 2.3.1.179). Catalysed by 3-oxoacyl-[acyl-carrier-protein] synthase II: JKF63_02303 (94288420).
- Acetoacetyl-[acp] <=> (3R)-3-Hydroxybutanoyl-[acyl-carrier protein]. (3R)-3-Hydroxybutanoyl-[acyl-carrier protein] + NADP+ <=> Acetoacetyl-[acp] + NADPH + H+ (R04533, EC 1.1.1.100). Catalysed by 3-oxoacyl-[acyl-carrier protein] reductase: JKF63_04963 (94291011).
- But-2-enoyl-[acyl-carrier protein] <=> Butyryl-[acp]. Butyryl-[acp] + NAD+ <=> But-2-enoyl-[acyl-carrier protein] + NADH + H+ (R04429, EC 1.3.1.9). Catalysed by enoyl-[acyl-carrier protein] reductase II: JKF63_01656 (94287779).
- Butyryl-[acp] + Malonyl-[acyl-carrier protein] <=> 3-Oxohexanoyl-[acp]. Butyryl-[acp] + Malonyl-[acyl-carrier protein] <=> 3-Oxohexanoyl-[acp] + CO2 + Acyl-carrier protein (R04952, EC 2.3.1.179). Catalysed by 3-oxoacyl-[acyl-carrier-protein] synthase II: JKF63_02303.
- 3-Oxohexanoyl-[acp] <=> (3R)-3-Hydroxyhexanoyl-[acyl-carrier protein]. (3R)-3-Hydroxyhexanoyl-[acyl-carrier protein] + NADP+ <=> 3-Oxohexanoyl-[acp] + NADPH + H+ (R04953, EC 1.1.1.100). Catalysed by 3-oxoacyl-[acyl-carrier protein] reductase: JKF63_04963.
- trans-Hex-2-enoyl-[acp] <=> Hexanoyl-[acp]. Hexanoyl-[acp] + NAD+ <=> trans-Hex-2-enoyl-[acp] + NADH + H+ (R04955, EC 1.3.1.9). Catalysed by enoyl-[acyl-carrier protein] reductase II: JKF63_01656.
- Hexanoyl-[acp] + Malonyl-[acyl-carrier protein] <=> 3-Oxooctanoyl-[acp]. Hexanoyl-[acp] + Malonyl-[acyl-carrier protein] <=> 3-Oxooctanoyl-[acp] + CO2 + Acyl-carrier protein (R04957, EC 2.3.1.179). Catalysed by 3-oxoacyl-[acyl-carrier-protein] synthase II: JKF63_02303.
- 3-Oxooctanoyl-[acp] <=> (3R)-3-Hydroxyoctanoyl-[acyl-carrier protein]. (3R)-3-Hydroxyoctanoyl-[acyl-carrier protein] + NADP+ <=> 3-Oxooctanoyl-[acp] + NADPH + H+ (R04536, EC 1.1.1.100). Catalysed by 3-oxoacyl-[acyl-carrier protein] reductase: JKF63_04963.
- trans-Oct-2-enoyl-[acp] <=> Octanoyl-[acp]. Octanoyl-[acp] + NAD+ <=> trans-Oct-2-enoyl-[acp] + NADH + H+ (R04958, EC 1.3.1.9). Catalysed by enoyl-[acyl-carrier protein] reductase II: JKF63_01656.
- Octanoyl-[acp] + Malonyl-[acyl-carrier protein] <=> 3-Oxodecanoyl-[acp]. Octanoyl-[acp] + Malonyl-[acyl-carrier protein] <=> 3-Oxodecanoyl-[acp] + CO2 + Acyl-carrier protein (R04960, EC 2.3.1.179). Catalysed by 3-oxoacyl-[acyl-carrier-protein] synthase II: JKF63_02303.
- 3-Oxodecanoyl-[acp] <=> (3R)-3-Hydroxydecanoyl-[acyl-carrier protein]. (3R)-3-Hydroxydecanoyl-[acyl-carrier protein] + NADP+ <=> 3-Oxodecanoyl-[acp] + NADPH (R04534, EC 1.1.1.100). Catalysed by 3-oxoacyl-[acyl-carrier protein] reductase: JKF63_04963.
- trans-Dec-2-enoyl-[acp] <=> Decanoyl-[acp]. Decanoyl-[acp] + NAD+ <=> trans-Dec-2-enoyl-[acp] + NADH + H+ (R04961, EC 1.3.1.9). Catalysed by enoyl-[acyl-carrier protein] reductase II: JKF63_01656.
- Decanoyl-[acp] + Malonyl-[acyl-carrier protein] <=> 3-Oxododecanoyl-[acp]. Decanoyl-[acp] + Malonyl-[acyl-carrier protein] <=> 3-Oxododecanoyl-[acp] + CO2 + Acyl-carrier protein (R04963, EC 2.3.1.179). Catalysed by 3-oxoacyl-[acyl-carrier-protein] synthase II: JKF63_02303.
- 3-Oxododecanoyl-[acp] <=> (3R)-3-Hydroxydodecanoyl-[acyl-carrier protein]. (3R)-3-Hydroxydodecanoyl-[acyl-carrier protein] + NADP+ <=> 3-Oxododecanoyl-[acp] + NADPH + H+ (R04964, EC 1.1.1.100). Catalysed by 3-oxoacyl-[acyl-carrier protein] reductase: JKF63_04963.
- trans-Dodec-2-enoyl-[acp] <=> Dodecanoyl-[acyl-carrier protein]. Dodecanoyl-[acyl-carrier protein] + NAD+ <=> trans-Dodec-2-enoyl-[acp] + NADH + H+ (R04724, EC 1.3.1.9). Catalysed by enoyl-[acyl-carrier protein] reductase II: JKF63_01656.
- Dodecanoyl-[acyl-carrier protein] + Malonyl-[acyl-carrier protein] <=> 3-Oxotetradecanoyl-[acp]. Dodecanoyl-[acyl-carrier protein] + Malonyl-[acyl-carrier protein] <=> 3-Oxotetradecanoyl-[acp] + CO2 + Acyl-carrier protein (R04726, EC 2.3.1.179). Catalysed by 3-oxoacyl-[acyl-carrier-protein] synthase II: JKF63_02303.
- 3-Oxotetradecanoyl-[acp] <=> (3R)-3-Hydroxytetradecanoyl-[acyl-carrier protein]. (3R)-3-Hydroxytetradecanoyl-[acyl-carrier protein] + NADP+ <=> 3-Oxotetradecanoyl-[acp] + NADPH + H+ (R04566, EC 1.1.1.100). Catalysed by 3-oxoacyl-[acyl-carrier protein] reductase: JKF63_04963.
- trans-Tetradec-2-enoyl-[acp] <=> Tetradecanoyl-[acp]. Tetradecanoyl-[acp] + NAD+ <=> trans-Tetradec-2-enoyl-[acp] + NADH + H+ (R04966, EC 1.3.1.9). Catalysed by enoyl-[acyl-carrier protein] reductase II: JKF63_01656.
- Tetradecanoyl-[acp] + Malonyl-[acyl-carrier protein] <=> 3-Oxohexadecanoyl-[acp]. Tetradecanoyl-[acp] + Malonyl-[acyl-carrier protein] <=> 3-Oxohexadecanoyl-[acp] + CO2 + Acyl-carrier protein (R04968, EC 2.3.1.179). Catalysed by 3-oxoacyl-[acyl-carrier-protein] synthase II: JKF63_02303.
- 3-Oxohexadecanoyl-[acp] <=> (3R)-3-Hydroxypalmitoyl-[acyl-carrier protein]. (3R)-3-Hydroxypalmitoyl-[acyl-carrier protein] + NADP+ <=> 3-Oxohexadecanoyl-[acp] + NADPH + H+ (R04543, EC 1.1.1.100). Catalysed by 3-oxoacyl-[acyl-carrier protein] reductase: JKF63_04963.
- trans-Hexadec-2-enoyl-[acp] <=> Hexadecanoyl-[acp]. Hexadecanoyl-[acp] + NAD+ <=> trans-Hexadec-2-enoyl-[acp] + NADH + H+ (R04969, EC 1.3.1.9). Catalysed by enoyl-[acyl-carrier protein] reductase II: JKF63_01656.
- Cycloartenol <=> 24-Methylidenecycloartanol. Cycloartenol + S-Adenosyl-L-methionine <=> 24-Methylidenecycloartanol + S-Adenosyl-L-homocysteine (R07481, EC 2.1.1.41). Catalysed by sterol 24-C-methyltransferase: JKF63_00236.
